AGORA2 Staphylococcus aureus subsp aureus 112808A: Phenylalanine metabolism
Organism: Staphylococcus aureus subsp aureus 112808A
11 reactions and 12 genes.

reaction | equation | compartment | EC | gene rule | PMID
3-deoxy-D-arabino-heptulosonate 7-phosphate synthetase | D-Erythrose 4-phosphate + H2O + Phosphoenolpyruvate -> 2-Dehydro-3-deoxy-D-arabino-heptonate 7-phosphate + phosphate | cytosol | 4.1.2.15 | M140OLGA_RS09240 and unknown genes | -
3-dehydroquinate synthase | 2-Dehydro-3-deoxy-D-arabino-heptonate 7-phosphate -> 3-Dehydroquinate + phosphate | cytosol | 4.2.3.4 | M140OLGA_RS13470 | -
3-dehydroquinate dehydratase, irreversible | 3-Dehydroquinate -> 3-Dehydroshikimate + H2O | cytosol | 4.2.1.10 | M140OLGA_RS06370 | -
shikimate dehydrogenase | 3-Dehydroshikimate + H+ + NADPH <-> NADP+ + Shikimate | cytosol | 1.1.1.25 | M140OLGA_RS10425 | -
shikimate kinase | ATP + Shikimate -> ADP + H+ + Shikimate 5-phosphate | cytosol | 2.7.1.71 | 1137132.3.1170_1.peg | -
3-phosphoshikimate 1-carboxyvinyltransferase | Phosphoenolpyruvate + Shikimate 5-phosphate <-> 5-O-(1-Carboxyvinyl)-3-phosphoshikimate + phosphate | cytosol | 2.5.1.19 | 1137132.3.1853.peg | -
chorismate synthase | 5-O-(1-Carboxyvinyl)-3-phosphoshikimate -> chorismate + phosphate | cytosol | 4.2.3.5 | 1137132.3.1855_9.peg | -
chorismate mutase | chorismate -> Prephenate | cytosol | 5.4.99.5 | 1137132.3.989_10.peg | -
L-arogenate:2-oxoglutarate aminotransferase | L-Arogenate + Oxaloacetate <-> L-aspartate + Prephenate | cytosol | 2.6.1.57 | 1137132.3.2319_21.peg or 1137132.3.2550_20.peg or 1137132.3.350_17.peg | -
prephenate dehydratase | H+ + Prephenate -> CO2 + H2O + keto-phenylpyruvate | cytosol | 4.2.1.51 | 1137132.3.2348_13.peg | -
Phenylalanine Transaminase | 2-Oxoglutarate + L-phenylalanine <-> L-glutamate + keto-phenylpyruvate | cytosol | 2.6.1.1, 2.6.1.42, 2.6.1.5, 2.6.1.57, 2.6.1.58, 2.6.1.9 | 1137132.3.2319_21.peg or 1137132.3.2550_20.peg or 1137132.3.350_17.peg | -